Lactobacillus paracasei strain 1316.rep2_LPAR (Tjmoutinho/Lactobacillus): Primary bile acid biosynthesis
Organism: Lacticaseibacillus paracasei
6 reactions and 3 genes.
The model file names no subsystems; reactions are grouped by the subsystem or pathway that their identifiers have in BiGG, VMH, KEGG or MetaCyc, so a group may be only a fragment of its pathway.

1. chenodeoxycholoyltaurine amidohydrolase, EC 3.5.1.24, 3.5.1.74
   H2O + Taurochenodeoxycholate ⇌ Taurine + Chenodiol  (cytosol)
   Genes: 1597_._18_._peg_._1340 or 1597_._18_._peg_._1659

2. Taurocholate amidohydrolase, EC 3.5.1.24
   H2O + Taurocholate ⇌ Taurine + Cholate  (cytosol)
   Genes: 1597_._18_._peg_._1340 or 1597_._18_._peg_._1659

3. Glycocholate amidohydrolase, EC 3.5.1.24
   H2O + Glycocholate ⇌ Glycine + Cholate  (cytosol)
   Genes: 1597_._18_._peg_._1340 or 1597_._18_._peg_._1659

4. Glycochenodeoxycholate amidohydrolase, EC 3.5.1.24
   H2O + Glycochenodeoxycholate ⇌ Glycine + Chenodiol  (cytosol)
   Genes: 1597_._18_._peg_._1340 or 1597_._18_._peg_._1659

5. 3alpha,7alpha,12alpha-trihydroxy-5beta-cholanoyl-CoA:propanoyl-CoA C-acyltransferase, EC 2.3.1.176
   Propionyl-CoA + Choloyl-CoA ⇌ CoA + 3alpha,7alpha,12alpha-Trihydroxy-5beta-24-oxocholestanoyl-CoA  (cytosol)
   Genes: 1597_._18_._peg_._217

6. Propanoyl-CoA:acetyl-CoA C-acyltransferase, EC 2.3.1.176
   Propionyl-CoA + Chenodeoxycholoyl-CoA ⇌ CoA + 3alpha,7alpha-Dihydroxy-5beta-24-oxocholestanoyl-CoA  (cytosol)
   Genes: 1597_._18_._peg_._217